One subsystem of AGORA2 Bacteroides dorei CL03T12C01, a genome-scale metabolic model of Bacteroides dorei CL03T12C01, version 2.01: 7 reactions and 19 genes.

1. UDP-apiose:apigenin 7-O-beta-D-glucoside 2-O-beta-D-apiofuranosyltransferase
   Apigenin 7-O-beta-D-glucoside + UDP-apiose <-> Apigenin 7-O-[beta-D-apiosyl-(1->2)-beta-D-glucoside] + H+ + UDP  (cytosol)
   Genes: ABI39_RS16515

2. arabinotriose arabinosidase, periplasmatic
   Arabinotriose + 2 H2O -> 3 L-arabinose  (periplasm)

3. ATP:L-arabinose 1-phosphotransferase
   L-arabinose + ATP <-> ADP + beta-L-Arabinose 1-phosphate  (cytosol)
   Genes: ABI39_RS02990 or WP_007855241.1

4. a-galactosidase (melibiose), EC 3.2.1.22
   H2O + Melibiose -> D-Galactose + D-glucose  (cytosol)
   Genes: WP_007855350.1 or ABI39_RS03460 or GKD17_RS19305 [WP_007832857.1] or ABI39_RS03425

5. a-galactosidase (stachyose), EC 3.2.1.22
   H2O + Stachyose <-> D-Galactose + Raffinose  (cytosol)
   Genes: GKD17_RS19305 [WP_007832857.1] or WP_007855350.1 or ABI39_RS03460 or ABI39_RS03425

6. Raffinose galactohydrolase, EC 3.2.1.22
   H2O + Raffinose -> D-Galactose + Sucrose  (cytosol)
   Genes: ABI39_RS03460 or WP_007855350.1 or GKD17_RS19305 [WP_007832857.1] or ABI39_RS03425

7. sucrose hydrolyzing enzyme, EC 3.2.1.26
   H2O + Sucrose -> D-Fructose + D-glucose  (cytosol)
   Genes: ABI39_RS18065 or ABI39_RS06345 or ABI39_RS00525 or ABI39_RS18050 or WP_007853853.1 or WP_007839411.1 or ABI39_RS05225 or GKD17_RS02240 [WP_007836642.1] or ABI39_RS20885 or ABI39_RS08430 or ABI39_RS01160 or WP_007853538.1

Genes: ABI39_RS16515, ABI39_RS02990, WP_007855241.1, WP_007855350.1, ABI39_RS03460, GKD17_RS19305, ABI39_RS03425, ABI39_RS18065, ABI39_RS06345, ABI39_RS00525, ABI39_RS18050, WP_007853853.1, WP_007839411.1, ABI39_RS05225, GKD17_RS02240, ABI39_RS20885, ABI39_RS08430, ABI39_RS01160, WP_007853538.1

Subsystem: Plant polysaccharide degradation